Path2Models BMID000000140502: Tetracycline biosynthesis
Organism: Streptococcus thermophilus (strain ATCC BAA-491 / LMD-9)
1 reaction and 4 genes.
The model assigns no subsystems; reactions are grouped by the KEGG pathway of their KEGG reaction, so a group may be only a fragment of its pathway. Arrows are two-way because the pipeline did not curate directions.

- H(+) + malonyl-CoA(5-) + ADP + phosphate ⇌ acetyl-CoA(4-) + ATP + bicarbonate in the intracellular. Acetyl-CoA:carbon-dioxide ligase (ADP-forming) (EC 6.4.1.2), encoded by STER_0435 or STER_0437 or STER_0438 or STER_0439.

Genes: STER_0435, STER_0437, STER_0438, STER_0439